Selenocompound metabolism in Nocardioides sp. (strain BAA-499 / JS614)
Subsystem of Path2Models BMID000000141618, a genome-scale metabolic model of Nocardioides sp. (strain BAA-499 / JS614). It holds 11 reactions and 17 genes.
The model assigns no subsystems; reactions are grouped by the KEGG pathway of their KEGG reaction, so a group may be only a fragment of its pathway. Arrows are two-way because the pipeline did not curate directions.

1. Hydrogen selenide:NADP+ oxidoreductase, EC 1.8.1.2, 1.8.1.9
   2 H(+) + 3 H2O + 3 NADP(+) + hydrogen selenide <=> 5 H(+) + selenous acid + 3 NADPH  (intracellular)
   Genes: Noca_2816 or Noca_4687

2. selenite:reduced acceptor oxidoreductase, EC 1.97.1.9
   selenic acid + AH2 <=> selenous acid + H2O + an oxidized electron acceptor  (intracellular)
   Genes: Noca_1633

3. R09367
   H(+) + selenous acid + 4 glutathione <=> glutathione disulfide(2-) + 3 H2O + selenodiglutathione(2-)  (intracellular)

4. L-selenocysteine selenide-lyase (L-alanine-forming), EC 4.4.1.16
   H(+) + L-alanine zwitterion + an oxidized electron acceptor + hydrogen selenide <=> AH2 + L-selenocysteine zwitterion  (intracellular)
   Genes: Noca_2554 or MetaCyc_GH4V_2597_MONOMER

5. O-phosphorylhomoserine:selenocysteine Se-(3-amino-3-carboxypropyl)transferase, EC 2.5.1.-, 2.5.1.48
   H(+) + O-phosphonato-L-homoserine(2-) + L-selenocysteine zwitterion <=> H(+) + L-selenocystathionine + phosphate  (intracellular)
   Genes: Noca_0976 or Noca_3292 or Noca_3943

6. O4-succinyl-L-homoserine:L-selenocysteine Se-(3-amino-3-carboxypropyl)transferase, EC 2.5.1.48
   H(+) + L-selenocystathionine + succinate(2-) <=> L-selenocysteine zwitterion + O-succinyl-L-homoserinate(1-)  (intracellular)
   Genes: Noca_0976 or Noca_3292 or Noca_3943

7. ATP:selenate adenylyltransferase, EC 2.7.7.4
   2 H(+) + selenic acid + ATP <=> 2 H(+) + diphosphate(3-) + adenosine 5'-phosphoselenate  (intracellular)
   Genes: Noca_4205 or Noca_4207 or Noca_4208 or MetaCyc_GH4V_4257_MONOMER or MetaCyc_GH4V_4258_MONOMER

8. Selenomethionine:tRNAMet ligase (AMP-forming), EC 6.1.1.10
   diphosphate(3-) + AMP + Sem-tRNA(Met) <=> L-selenomethionine + ATP + tRNA(Met)  (intracellular)
   Genes: Noca_1386

9. 5-methyltetrahydropteroyltri-L-glutamate:L-selenohomocysteine Se-methyltransferase, EC 2.1.1.13, 2.1.1.14
   5 H(+) + L-selenomethionine + tetrahydropteroyltri-L-glutamate(4-) <=> 5 H(+) + selenohomocysteine + 5-methyltetrahydropteroyltri-L-glutamate(4-)  (intracellular)
   Genes: Noca_2631 or Noca_4810 or MetaCyc_GH4V_4865_MONOMER

10. Se-methyl-L-selenocysteine methaneselenol-lyase (deaminating; pyruvate-forming), EC 4.4.1.16
   H2O + Se-methyl-L-selenocysteine zwitterion <=> NH4(+) + pyruvate + methylselenol  (intracellular)
   Genes: Noca_2554

11. methaneselenol:NADP+ oxidoreductase, EC 1.8.1.9
   2 H2O + 2 NADP(+) + methylselenol <=> 2 H(+) + Methylselenic acid + 2 NADPH  (intracellular)
   Genes: Noca_2816 or Noca_4687

Genes: Noca_2816, Noca_4687, Noca_1386, Noca_1633, Noca_0976, Noca_3292, Noca_3943, Noca_2554, MetaCyc_GH4V_2597_MONOMER, Noca_4205, Noca_4207, Noca_4208, MetaCyc_GH4V_4257_MONOMER, MetaCyc_GH4V_4258_MONOMER, Noca_2631, Noca_4810, MetaCyc_GH4V_4865_MONOMER